# Pyrimidine metabolism - Pseudomonas sp. ATCC 13867
KEGG pathway pdr00240
Organism: Pseudomonas sp. ATCC 13867 (Prokaryotes > Bacteria > other Gammaproteobacteria > Pseudomonas)
Projected from a reference pathway through KEGG orthologs, so not all of it need apply to this organism.
Class: Metabolism > Nucleotide metabolism

[Pyrimidine deoxyribonucleotide biosynthesis, UDP => dTTP (module M00938, complete in this genome)]
(1) UDP => dUDP. dUDP + Thioredoxin disulfide + H2O <=> Thioredoxin + UDP (R02018, EC 1.17.4.1). Catalysed by ribonucleoside-diphosphate reductase alpha chain: H681_01015, H681_09370; ribonucleoside-diphosphate reductase beta chain: H681_09365.
(2) dUDP <=> dUTP. ATP + dUDP <=> ADP + dUTP (R02331, EC 2.7.4.6). Catalysed by nucleoside-diphosphate kinase: ndk (H681_18900).
(3) dUTP => dUMP. dUTP + H2O <=> dUMP + Diphosphate (R02100, EC 3.6.1.23). Catalysed by dUTP diphosphatase: dut (H681_24185).
(4) dUMP => dTMP. dUMP + 5,10-Methylenetetrahydrofolate <=> Dihydrofolate + dTMP (R02101, EC 2.1.1.45). Catalysed by thymidylate synthase: thyA (H681_01535).
(5) dTMP => dTDP. ATP + dTMP <=> ADP + dTDP (R02094, EC 2.7.4.9). Catalysed by dTMP kinase: tmk (H681_16020).
(6) dTDP <=> dTTP. ATP + dTDP <=> ADP + dTTP (R02093, EC 2.7.4.6). Catalysed by nucleoside-diphosphate kinase: ndk.

[Pyrimidine ribonucleotide biosynthesis, UMP => UDP/UTP,CDP/CTP (module M00052, complete in this genome)]
(1) UMP <=> UDP. ATP + UMP <=> ADP + UDP (R00158, EC 2.7.4.22). Catalysed by uridylate kinase: pyrH (H681_07570).
(2) UDP <=> UTP. ATP + UDP <=> ADP + UTP (R00156, EC 2.7.4.6). Catalysed by nucleoside-diphosphate kinase: ndk.
(3) UTP => CTP. ATP + UTP + Ammonia <=> ADP + Orthophosphate + CTP (R00571, EC 6.3.4.2). Catalysed by CTP synthase: pyrG (H681_07650). Alternatively: ATP + UTP + L-Glutamine + H2O <=> ADP + Orthophosphate + CTP + L-Glutamate (R00573, EC 6.3.4.2). Catalysed by CTP synthase: pyrG.
(4) CTP <=> CDP. ATP + CDP <=> ADP + CTP (R00570, EC 2.7.4.6). Catalysed by nucleoside-diphosphate kinase: ndk.

[Deoxyribonucleotide biosynthesis, ADP/GDP/CDP/UDP => dATP/dGTP/dCTP/dUTP (module M00053, complete in this genome)]
(1) ADP => dADP. dADP + Thioredoxin disulfide + H2O <=> Thioredoxin + ADP (R02017, EC 1.17.4.1). Catalysed by ribonucleoside-diphosphate reductase alpha chain: H681_01015, H681_09370; ribonucleoside-diphosphate reductase beta chain: H681_09365.
(2) dADP => dATP. ATP + dADP <=> ADP + dATP (R01137, EC 2.7.4.6). Catalysed by nucleoside-diphosphate kinase: ndk.
(3) New starting compound: GDP => dGDP. dGDP + Thioredoxin disulfide + H2O <=> GDP + Thioredoxin (R02019, EC 1.17.4.1). Catalysed by ribonucleoside-diphosphate reductase alpha chain: H681_01015, H681_09370; ribonucleoside-diphosphate reductase beta chain: H681_09365.
(4) dGDP => dGTP. ATP + dGDP <=> ADP + dGTP (R01857, EC 2.7.4.6). Catalysed by nucleoside-diphosphate kinase: ndk.
(5) New starting compound: CDP => dCDP. dCDP + Thioredoxin disulfide + H2O <=> Thioredoxin + CDP (R02024, EC 1.17.4.1). Catalysed by ribonucleoside-diphosphate reductase alpha chain: H681_01015, H681_09370; ribonucleoside-diphosphate reductase beta chain: H681_09365.
(6) dCDP <=> dCTP. ATP + dCDP <=> ADP + dCTP (R02326, EC 2.7.4.6). Catalysed by nucleoside-diphosphate kinase: ndk.
(7) New starting compound: UDP => dUDP. Reaction R02018 (H681_01015, H681_09370, H681_09365), as in step 1 of module M00938.
(8) dUDP <=> dUTP. Reaction R02331 (ndk), as in step 2 of module M00938.

[De novo pyrimidine biosynthesis, glutamine (+ PRPP) => UMP (module M00051, partly present)]
(1) L-Glutamine => Carbamoyl phosphate. 2 ATP + L-Glutamine + HCO3- + H2O <=> 2 ADP + Orthophosphate + L-Glutamate + Carbamoyl phosphate (R00575, EC 6.3.5.5). Catalysed by carbamoyl-phosphate synthase large subunit: H681_01190, carB (H681_21120); carbamoyl-phosphate synthase small subunit: H681_21130.
(2) Carbamoyl phosphate => N-Carbamoyl-L-aspartate. Carbamoyl phosphate + L-Aspartate <=> Orthophosphate + N-Carbamoyl-L-aspartate (R01397, EC 2.1.3.2). Catalysed by aspartate carbamoyltransferase catalytic subunit: pyrB (H681_01830).
(3) N-Carbamoyl-L-aspartate <=> (S)-Dihydroorotate. (S)-Dihydroorotate + H2O <=> N-Carbamoyl-L-aspartate (R01993, EC 3.5.2.3). Catalysed by dihydroorotase: pyrC (H681_01825), H681_07150.
(4) (S)-Dihydroorotate <=> Orotate. (S)-Dihydroorotate + Quinone <=> Orotate + Hydroquinone (R01868, EC 1.3.5.2). Catalysed by dihydroorotate dehydrogenase: H681_16460.
(5) Orotate + 5-Phospho-alpha-D-ribose 1-diphosphate <=> Orotidine 5'-phosphate. Orotidine 5'-phosphate + Diphosphate <=> Orotate + 5-Phospho-alpha-D-ribose 1-diphosphate (R01870, EC 2.4.2.10). Catalysed by orotate phosphoribosyltransferase: pyrE (H681_24210).
(6) Orotidine 5'-phosphate => UMP. Orotidine 5'-phosphate <=> UMP + CO2 (R00965, EC 4.1.1.23). Catalysed by orotidine-5'-phosphate decarboxylase: H681_15845.

[Further reactions]
- 3-Ureidopropionate => beta-Alanine. 3-Ureidopropionate + H2O <=> beta-Alanine + CO2 + Ammonia (R00905, EC 3.5.1.6). Catalysed by beta-ureidopropionase / N-carbamoyl-L-amino-acid hydrolase: H681_19405.
- (R)-3-Ureidoisobutyrate => (R)-3-Amino-2-methylpropanoate. (R)-3-Ureidoisobutyrate + H2O <=> (R)-3-Amino-2-methylpropanoate + CO2 + Ammonia (R04666, EC 3.5.1.6). Catalysed by beta-ureidopropionase / N-carbamoyl-L-amino-acid hydrolase: H681_19405.
- 3-Oxopropanoate => 3-Hydroxypropanoate. 3-Hydroxypropanoate + NADP+ <=> 3-Oxopropanoate + NADPH + H+ (R09289, EC 1.1.1.-). Catalysed by 3-hydroxypropanoate dehydrogenase: H681_17680.
- Uracil => UMP. UMP + Diphosphate <=> Uracil + 5-Phospho-alpha-D-ribose 1-diphosphate (R00966, EC 2.4.2.9). Catalysed by uracil phosphoribosyltransferase: upp (H681_20250); pyrimidine operon attenuation protein / uracil phosphoribosyltransferase: H681_01835.
- UMP => Uridine. UMP + H2O <=> Uridine + Orthophosphate (R00963, EC 3.1.3.5). Catalysed by 5'-nucleotidase: H681_10525; 5'/3'-nucleotidase: surE (H681_07710).
- UMP => Uracil. UMP + H2O <=> Uracil + D-Ribose 5-phosphate (R12955, EC 3.2.2.10). Catalysed by pyrimidine/purine-5'-nucleotide nucleosidase: H681_07170.
- Uridine <=> Uracil. Uridine + Orthophosphate <=> Uracil + alpha-D-Ribose 1-phosphate (R01876, EC 2.4.2.2). Catalysed by purine/pyrimidine-nucleoside phosphorylase: H681_14020.
- dUMP => dUDP. ATP + dUMP <=> ADP + dUDP (R02098, EC 2.7.4.9). Catalysed by dTMP kinase: tmk.
- dUMP => Deoxyuridine. dUMP + H2O <=> Deoxyuridine + Orthophosphate (R02102, EC 3.1.3.5). Catalysed by 5'-nucleotidase: H681_10525; 5'/3'-nucleotidase: surE.
- dTMP => Thymidine. dTMP + H2O <=> Thymidine + Orthophosphate (R01569, EC 3.1.3.5). Catalysed by 5'-nucleotidase: H681_10525; 5'/3'-nucleotidase: surE.
- dTMP => Thymine. dTMP + H2O <=> Thymine + 2-Deoxy-D-ribose 1-phosphate (R12956, EC 3.2.2.10). Catalysed by pyrimidine/purine-5'-nucleotide nucleosidase: H681_07170.
- Thymidine <=> Thymine + 2-Deoxy-D-ribose 1-phosphate. Thymidine + Orthophosphate <=> Thymine + 2-Deoxy-D-ribose 1-phosphate (R01570, EC 2.4.2.2). Catalysed by purine/pyrimidine-nucleoside phosphorylase: H681_14020.
- dTTP => dTMP. dTTP + H2O <=> dTMP + Diphosphate (R11323, EC 3.6.1.9, 3.6.1.-). Catalysed by nucleoside triphosphate diphosphatase: mazG (H681_07915); nucleoside triphosphate pyrophosphatase: H681_05325.
- UTP => UMP. UTP + H2O <=> UMP + Diphosphate (R00662, EC 3.6.1.9, 3.6.1.-). Catalysed by nucleoside triphosphate diphosphatase: mazG; nucleoside triphosphate pyrophosphatase: H681_05325; UTP pyrophosphatase: H681_22650.
- UTP => dUTP. UTP + Formate <=> dUTP + CO2 + H2O (R11635, EC 1.1.98.6). Catalysed by ribonucleoside-triphosphate reductase (formate): H681_21625.
- CTP => CMP. CTP + H2O <=> CMP + Diphosphate (R00515, EC 3.6.1.9, 3.6.1.-). Catalysed by nucleoside triphosphate diphosphatase: mazG; nucleoside triphosphate pyrophosphatase: H681_05325.
- CMP => Cytosine. CMP + H2O <=> Cytosine + D-Ribose 5-phosphate (R00510, EC 3.2.2.10). Catalysed by pyrimidine/purine-5'-nucleotide nucleosidase: H681_07170.
- Cytosine => Uracil. Cytosine + H2O <=> Uracil + Ammonia (R00974, EC 3.5.4.1). Catalysed by cytosine/creatinine deaminase: H681_12975.
- Cytosine <=> Cytidine. Cytidine + Orthophosphate <=> Cytosine + alpha-D-Ribose 1-phosphate (R02296, EC 2.4.2.2). Catalysed by purine/pyrimidine-nucleoside phosphorylase: H681_14020.
- CMP => Cytidine. CMP + H2O <=> Cytidine + Orthophosphate (R00511, EC 3.1.3.5). Catalysed by 5'-nucleotidase: H681_10525; 5'/3'-nucleotidase: surE.
- CMP <=> CDP. ATP + CMP <=> ADP + CDP (R00512, EC 2.7.4.25). Catalysed by CMP/dCMP kinase: cmk (H681_17100).
- dCMP => Deoxycytidine. dCMP + H2O <=> Deoxycytidine + Orthophosphate (R01664, EC 3.1.3.5). Catalysed by 5'-nucleotidase: H681_10525; 5'/3'-nucleotidase: surE.
- dCMP <=> dCDP. ATP + dCMP <=> ADP + dCDP (R01665, EC 2.7.4.25). Catalysed by CMP/dCMP kinase: cmk.
- 2'-Deoxy-5-hydroxymethylcytidine-5'-diphosphate => 2'-Deoxy-5-hydroxymethylcytidine-5'-triphosphate. 2'-Deoxy-5-hydroxymethylcytidine-5'-diphosphate + ATP <=> 2'-Deoxy-5-hydroxymethylcytidine-5'-triphosphate + ADP (R00139, EC 2.7.4.6). Catalysed by nucleoside-diphosphate kinase: ndk.
- dCTP => dUTP. dCTP + H2O <=> dUTP + Ammonia (R02325, EC 3.5.4.13). Catalysed by dCTP deaminase: dcd (H681_07235).
- CTP => dCTP. CTP + Formate <=> dCTP + CO2 + H2O (R11636, EC 1.1.98.6). Catalysed by ribonucleoside-triphosphate reductase (formate): H681_21625.
- 5-Methylcytosine => Thymine. 5-Methylcytosine + H2O <=> Thymine + Ammonia (R01411, EC 3.5.4.1). Catalysed by cytosine/creatinine deaminase: H681_12975.
- 3'-UMP => Uridine. 3'-UMP + H2O <=> Uridine + Orthophosphate (R01877, EC 3.1.3.6). Catalysed by 5'/3'-nucleotidase: surE.
- 3'-CMP => Cytidine. 3'-CMP + H2O <=> Cytidine + Orthophosphate (R02370, EC 3.1.3.6). Catalysed by 5'/3'-nucleotidase: surE.

[Compounds on the reference map, across all species]
UDP; DNA; RNA; CMP; CTP; L-Glutamine; UTP; Urea; beta-Alanine; UMP; Uracil; CDP; 5-Phospho-alpha-D-ribose 1-diphosphate; Carbamoyl phosphate; Thymine; Thymidine; 3-Oxopropanoate; dCMP; Orotate; Uridine; (S)-Dihydroorotate; dTDP; dTMP; dUMP; Cytosine; Malonate; 5,6-Dihydrouracil; N-Carbamoyl-L-aspartate; dCTP; dTTP; dUTP; Cytidine; Deoxyuridine; 2-Deoxy-D-ribose 1-phosphate; dCDP; Barbiturate; Deoxycytidine; 3',5'-Cyclic CMP; 3-Hydroxypropanoate; Orotidine 5'-phosphate; Pseudouridine 5'-phosphate; (R)-3-Amino-2-methylpropanoate; dUDP; 3'-UMP; Carbamate; Pseudouridine; Methylmalonate; 2',3'-Cyclic CMP; 2',3'-Cyclic UMP; 5-Methylcytosine; 3-Ureidopropionate; 5-Hydroxymethyldeoxycytidylate; 5-Methylbarbiturate; 3'-CMP; P1,P4-Bis(5'-uridyl) tetraphosphate; 2'-Deoxy-5-hydroxymethylcytidine-5'-diphosphate; 2'-Deoxy-5-hydroxymethylcytidine-5'-triphosphate; 3-Oxo-3-ureidopropanoate; (Z)-3-Ureidoacrylate peracid; (Z)-3-Peroxyaminoacrylate; Aminoacrylate; Ureidoacrylate; 3-Oxo-3-ureidoisobutyrate; (R)-5,6-Dihydrothymine; (R)-3-Ureidoisobutyrate; 3',5'-Cyclic UMP

[Modules complete in this genome]
- Pyrimidine ribonucleotide biosynthesis, UMP => UDP/UTP,CDP/CTP (M00052)
- Deoxyribonucleotide biosynthesis, ADP/GDP/CDP/UDP => dATP/dGTP/dCTP/dUTP (M00053)
- Pyrimidine deoxyribonucleotide biosynthesis, UDP => dTTP (M00938)

[Related pathways]
- Pentose phosphate pathway; Arginine biosynthesis; Alanine, aspartate and glutamate metabolism; Valine, leucine and isoleucine degradation; beta-Alanine metabolism
